One subsystem of Saureus_iSB619 (cnapy-org/metabolic-pathway-maps), a genome-scale metabolic model of an organism or community that the file does not name: 12 reactions.
The model file names no subsystems; reactions are grouped by the subsystem or pathway that their identifiers have in BiGG, VMH, KEGG or MetaCyc, so a group may be only a fragment of its pathway.

reaction | equation | compartment | EC | gene rule | PMID
succinyl-diaminopimelate desuccinylase | H2O + N-Succinyl-LL-2,6-diaminoheptanedioate -> LL-2,6-Diaminoheptanedioate + Succinate | cytosol | 3.5.1.18 | - | -
diaminopimelate epimerase | LL-2,6-Diaminoheptanedioate <-> meso-2,6-Diaminoheptanedioate | cytosol | 5.1.1.7 | - | -
diaminopimelate decarboxylase | meso-2,6-Diaminoheptanedioate + H+ -> CO2 + L-Lysine | cytosol | 4.1.1.20 | - | -
lysine decarboxylase | H+ + L-Lysine -> 1,5-Diaminopentane + CO2 | cytosol | 4.1.1.18 | - | -
homoserine kinase | ATP + L-Homoserine -> ADP + H+ + O-Phospho-L-homoserine | cytosol | 2.7.1.39 | - | -
threonine synthase | H2O + O-Phospho-L-homoserine -> Phosphate + L-Threonine | cytosol | 4.2.3.1 | - | -
succinyldiaminopimelate transaminase | 2-Oxoglutarate + N-Succinyl-LL-2,6-diaminoheptanedioate <-> L-Glutamate + N-Succinyl-2-L-amino-6-oxoheptanedioate | cytosol | 2.6.1.17 | - | -
homoserine dehydrogenase (NADPH) | L-Homoserine + NADP+ <-> L-Aspartate 4-semialdehyde + H+ + NADPH | cytosol | 1.1.1.3 | - | -
dihydrodipicolinate synthase | L-Aspartate 4-semialdehyde + Pyruvate -> 2,3-Dihydrodipicolinate + H+ + 2 H2O | cytosol | - | - | -
dihydrodipicolinate reductase (NADPH) | 2,3-Dihydrodipicolinate + H+ + NADPH -> NADP+ + 2,3,4,5-Tetrahydrodipicolinate | cytosol | 1.3.1.26 | - | -
tetrahydrodipicolinate succinylase | H2O + Succinyl-CoA + 2,3,4,5-Tetrahydrodipicolinate -> CoA + N-Succinyl-2-L-amino-6-oxoheptanedioate | cytosol | 2.3.1.117 | - | -
aspartate-semialdehyde dehydrogenase | L-Aspartate 4-semialdehyde + NADP+ + Phosphate <-> 4-Phospho-L-aspartate + H+ + NADPH | cytosol | 1.2.1.11 | - | -

Subsystem: Threonine and Lysine Metabolism